One subsystem of C_beijerinckii_13821 (DriesClose/Validation-PaRMMoSaHN), a genome-scale metabolic model of an organism or community that the file does not name: 28 reactions and 15 genes.

reaction | equation | compartment | EC | gene rule | PMID
(S)-Malate:oxygen oxidoreductase | O2 + L-Malate => H2O2 + Oxaloacetate | cytosol | 1.1.5.4, 1.1.3.3 | - | -
acetyl-CoA:oxaloacetate C-acetyltransferase (thioester-hydrolysing) | H2O + Acetyl-CoA + Oxaloacetate => H+ + CoA + Citrate | cytosol | 2.3.3.3, 2.3.3.16, 2.3.3.1, 4.1.3.7 | EGBHEG_22810 | -
citrate hydroxymutase | Citrate <=> Isocitrate | cytosol | 4.2.1.3, 4.2.1.4 | EGBHEG_22805 | -
Isocitrate:NADP+ oxidoreductase (decarboxylating) | NADP + Isocitrate => CO2 + 2-Oxoglutarate + NADPH | cytosol | 1.1.1.42 | EGBHEG_10395 | -
2-oxoglutarate synthase | H+ + CO2 + Succinyl-CoA + 2 Reducedferredoxin <=> 2-Oxoglutarate + CoA + 2 Oxidizedferredoxin | cytosol | 1.2.7.3, 1.2.7.9 | EGBHEG_11090 and EGBHEG_11095 | -
Isocitrate:NADP+ oxidoreductase (decarboxylating) | NADP + Isocitrate <=> H+ + NADPH + Oxalosuccinate | cytosol | 1.1.1.42 | EGBHEG_10395 | -
oxalosuccinate carboxy-lyase (2-oxoglutarate-forming) | H+ + Oxalosuccinate => CO2 + 2-Oxoglutarate | cytosol | 1.1.1.42 | EGBHEG_10395 | -
Isocitrate:NADP+ oxidoreductase | NADP + D-threo-Isocitric acid <=> H+ + NADPH + Oxalosuccinate | cytosol | 1.1.1.42 | EGBHEG_10395 | -
Isocitrate:NADP+ oxidoreductase | NADP + D-erythro-Isocitric acid <=> H+ + NADPH + Oxalosuccinate | cytosol | 1.1.1.42 | EGBHEG_10395 | -
isocitrate hydro-lyase (cis-aconitate-forming) | Isocitrate <=> H2O + cis-Aconitate | cytosol | 4.2.1.3, 4.2.1.4 | EGBHEG_22805 | -
citrate hydro-lyase (cis-aconitate-forming) | Citrate <=> H2O + cis-Aconitate | cytosol | 4.2.1.3, 4.2.1.4 | EGBHEG_22805 | -
isocitrate hydro-lyase (cis-aconitate-forming) | D-threo-Isocitric acid <=> H2O + cis-Aconitate | cytosol | 4.2.1.3, 4.2.1.4 | EGBHEG_22805 | -
isocitrate hydro-lyase (cis-aconitate-forming) | D-erythro-Isocitric acid <=> H2O + cis-Aconitate | cytosol | 4.2.1.3, 4.2.1.4 | EGBHEG_22805 | -
citrate hydroxymutase | Citrate <=> D-threo-Isocitric acid | cytosol | 4.2.1.3, 4.2.1.4 | EGBHEG_22805 | -
Isocitrate:NADP+ oxidoreductase (decarboxylating) | NADP + D-threo-Isocitric acid => CO2 + 2-Oxoglutarate + NADPH | cytosol | 1.1.1.42 | EGBHEG_10395 | -
citrate hydroxymutase | Citrate <=> D-erythro-Isocitric acid | cytosol | 4.2.1.3, 4.2.1.4 | EGBHEG_22805 | -
Isocitrate:NADP+ oxidoreductase (decarboxylating) | NADP + D-erythro-Isocitric acid => CO2 + 2-Oxoglutarate + NADPH | cytosol | 1.1.1.42 | EGBHEG_10395 | -
(S)-malate hydro-lyase (fumarate-forming) | L-Malate <=> H2O + Fumarate | cytosol | 4.2.1.2 | EGBHEG_02865 or EGBHEG_15415 or EGBHEG_15620 | -
fumarate reductase | Fumarate + Menaquinol 8 => Succinate + Menaquinone 8 | cytosol | 1.3.5.4 | (EGBHEG_01485 or EGBHEG_01490) and EGBHEG_10445 and (EGBHEG_12410 or EGBHEG_13020) and EGBHEG_17090 | -
fumarate reductase complex (i.e. FRD, involved in anaerobic respiration, repressed in aerobic respiration) | Succinate + Ubiquinone-8 => Fumarate + Ubiquinol-8 | cytosol | 1.3.5.1 | EGBHEG_17090 | -
fumarate reductase | Fumarate + 2-Demethylmenaquinol 8 => Succinate + 2-Demethylmenaquinone 8 | cytosol | 1.3.5.4 | (EGBHEG_01485 or EGBHEG_01490) and EGBHEG_10445 and (EGBHEG_12410 or EGBHEG_13020) and EGBHEG_17090 | -
Succinic dehydrogenase | Succinate + Ubiquinone-6 => Fumarate + Ubiquinol-6 | cytosol | 1.3.5.1 | EGBHEG_17090 | -
succinate dehydrogenase (menaquinol 7:0 proton) | Fumarate [cytosol] + mql7 [extracellular space] <=> Succinate [cytosol] + Menaquinone 7 [extracellular space] | several | 1.3.5.4 | (EGBHEG_01485 or EGBHEG_01490) and EGBHEG_10445 and (EGBHEG_12410 or EGBHEG_13020) and EGBHEG_17090 | -
RXN-8807 | Acetyl-CoA + Succinate <=> Acetate + Succinyl-CoA | cytosol | 2.8.3.18 | EGBHEG_01755 | -
succinate dehydrogenase (methylmenaquinol 7: 0proton) | Fumarate [cytosol] + methymenaquinol 7 [extracellular space] => Succinate [cytosol] + methylmenaquinone 7 [extracellular space] | several | 1.3.5.4 | (EGBHEG_01485 or EGBHEG_01490) and EGBHEG_10445 and (EGBHEG_12410 or EGBHEG_13020) and EGBHEG_17090 | -
Malate dehydrogenase (menaquinone 8 as acceptor) | L-Malate + Menaquinone 8 => Oxaloacetate + Menaquinol 8 | cytosol | 1.1.5.4, 1.1.3.3 | - | -
FAD-dependent malate dehydrogenase | L-Malate + Ubiquinone-8 => Oxaloacetate + Ubiquinol-8 | cytosol | 1.1.5.4, 1.1.3.3 | - | -
MDH4 | L-Malate + Menaquinone6 => Oxaloacetate + Menaquinol6 | cytosol | 1.1.5.4, 1.1.3.3 | - | -

Genes: EGBHEG_10395, EGBHEG_22810, EGBHEG_02865, EGBHEG_15415, EGBHEG_15620, EGBHEG_22805, EGBHEG_01485, EGBHEG_01490, EGBHEG_10445, EGBHEG_12410, EGBHEG_13020, EGBHEG_17090, EGBHEG_01755, EGBHEG_11090, EGBHEG_11095

Subsystem: TCA cycle VII (acetate-producers)